Propanoate metabolism in an organism that the file does not name
Subsystem of ecKmarx (ecModels, model), a genome-scale metabolic model of an organism that the file does not name. It holds 23 reactions and 9 genes.

1. 2-Hydroxybutane-1,2,3-tricarboxylate hydro-lyase (r_0140), EC 4.2.1.79
   2-methylcitrate + 3 H+ -> (Z)-but-2-ene-1,2,3-tricarboxylate + H2O  (mitochondrion)
   Genes: PDH1

2. (2S,3R)-3-Hydroxybutane-1,2,3-tricarboxylate hydro-lyase (reversible) (arm) (arm_r_0141_REV)
   (Z)-but-2-ene-1,2,3-tricarboxylate + H2O -> pmet_r_0141_REV  (mitochondrion)
   Genes: ACO2a or ACO2b

3. (2S,3R)-3-Hydroxybutane-1,2,3-tricarboxylate hydro-lyase (reversible) (No1) (r_0141_REVNo1)
   1.382e-10 prot_W0T2Z0 [cytoplasm] + pmet_r_0141_REV [mitochondrion] -> (2S,3R)-3-hydroxybutane-1,2,3-tricarboxylic acid [mitochondrion] + 3 H+ [mitochondrion]
   Genes: ACO2a

4. (2S,3R)-3-hydroxybutane-1,2,3-tricarboxylate pyruvate-lyase (succinate-forming) (r_0136), EC 4.1.3.30
   (2S,3R)-3-hydroxybutane-1,2,3-tricarboxylic acid -> pyruvate + succinate  (mitochondrion)
   Genes: ICL1 or ICL2

5. (2S,3R)-3-hydroxybutane-1,2,3-tricarboxylate pyruvate-lyase (succinate-forming) (reversible) (r_0136_REV), EC 4.1.3.30
   pyruvate + succinate -> (2S,3R)-3-hydroxybutane-1,2,3-tricarboxylic acid  (mitochondrion)
   Genes: ICL1 or ICL2

6. (2S,3R)-3-Hydroxybutane-1,2,3-tricarboxylate hydro-lyase (arm) (arm_r_0141)
   (2S,3R)-3-hydroxybutane-1,2,3-tricarboxylic acid + 3 H+ -> pmet_r_0141  (mitochondrion)
   Genes: ACO2a or ACO2b

7. (2S,3R)-3-Hydroxybutane-1,2,3-tricarboxylate hydro-lyase (No1) (r_0141No1)
   1.382e-10 prot_W0T2Z0 [cytoplasm] + pmet_r_0141 [mitochondrion] -> (Z)-but-2-ene-1,2,3-tricarboxylate [mitochondrion] + H2O [mitochondrion]
   Genes: ACO2a

8. (2S,3R)-3-Hydroxybutane-1,2,3-tricarboxylate hydro-lyase (No2) (r_0141No2)
   1.382e-10 prot_W0T7K6 [cytoplasm] + pmet_r_0141 [mitochondrion] -> (Z)-but-2-ene-1,2,3-tricarboxylate [mitochondrion] + H2O [mitochondrion]
   Genes: ACO2b

9. (2S,3R)-3-Hydroxybutane-1,2,3-tricarboxylate hydro-lyase (reversible) (No2) (r_0141_REVNo2)
   1.382e-10 prot_W0T7K6 [cytoplasm] + pmet_r_0141_REV [mitochondrion] -> (2S,3R)-3-hydroxybutane-1,2,3-tricarboxylic acid [mitochondrion] + 3 H+ [mitochondrion]
   Genes: ACO2b

10. propanoyl-CoA:oxaloacetate C-propanoyltransferase (thioester-hydrolysing, 1-carboxyethyl-forming); (r_0138), EC 2.3.3.5
   2-methylcitrate + coenzyme A + H+ -> H2O + oxaloacetate + propionyl-CoA  (cytoplasm)
   Genes: CIT1 or CIT3

11. propanoyl-CoA:oxaloacetate C-propanoyltransferase (thioester-hydrolysing, 1-carboxyethyl-forming); (reversible) (r_0138_REV), EC 2.3.3.5
   H2O + oxaloacetate + propionyl-CoA -> 2-methylcitrate + coenzyme A + H+  (cytoplasm)
   Genes: CIT1 or CIT3

12. Propionyladenylate:CoA propionyltransferase (reversible) (arm) (arm_r_0137_REV)
   AMP + H+ + propionyl-CoA -> pmet_r_0137_REV  (cytoplasm)
   Genes: ACS1 or ACS2

13. Propionyladenylate:CoA propionyltransferase (reversible) (No1) (r_0137_REVNo1)
   2.9551e-08 prot_W0T8F1 + pmet_r_0137_REV -> coenzyme A + propionyladenylate  (cytoplasm)
   Genes: ACS1

14. Propionyladenylate:CoA propionyltransferase (arm) (arm_r_0137)
   coenzyme A + propionyladenylate -> pmet_r_0137  (cytoplasm)
   Genes: ACS1 or ACS2

15. Propionyladenylate:CoA propionyltransferase (No1) (r_0137No1)
   2.9551e-08 prot_W0T8F1 + pmet_r_0137 -> AMP + H+ + propionyl-CoA  (cytoplasm)
   Genes: ACS1

16. Propionyladenylate:CoA propionyltransferase (No2) (r_0137No2)
   2.9551e-08 prot_W0TC09 + pmet_r_0137 -> AMP + H+ + propionyl-CoA  (cytoplasm)
   Genes: ACS2

17. ATP:propanoate adenyltransferase (reversible) (arm) (arm_r_0139_REV)
   diphosphate + propionyladenylate -> pmet_r_0139_REV  (cytoplasm)
   Genes: ACS1 or ACS2

18. ATP:propanoate adenyltransferase (reversible) (No1) (r_0139_REVNo1)
   2.9551e-08 prot_W0T8F1 + pmet_r_0139_REV -> ATP + propanoate  (cytoplasm)
   Genes: ACS1

19. ATP:propanoate adenyltransferase (arm) (arm_r_0139)
   ATP + propanoate -> pmet_r_0139  (cytoplasm)
   Genes: ACS1 or ACS2

20. ATP:propanoate adenyltransferase (No1) (r_0139No1)
   2.7612e-06 prot_W0T8F1 + pmet_r_0139 -> diphosphate + propionyladenylate  (cytoplasm)
   Genes: ACS1

21. ATP:propanoate adenyltransferase (No2) (r_0139No2)
   2.7612e-06 prot_W0TC09 + pmet_r_0139 -> diphosphate + propionyladenylate  (cytoplasm)
   Genes: ACS2

22. ATP:propanoate adenyltransferase (reversible) (No2) (r_0139_REVNo2)
   2.9551e-08 prot_W0TC09 + pmet_r_0139_REV -> ATP + propanoate  (cytoplasm)
   Genes: ACS2

23. Propionyladenylate:CoA propionyltransferase (reversible) (No2) (r_0137_REVNo2)
   2.9551e-08 prot_W0TC09 + pmet_r_0137_REV -> coenzyme A + propionyladenylate  (cytoplasm)
   Genes: ACS2

Genes: ICL1, ICL2, CIT1, CIT3, PDH1, ACS1, ACS2, ACO2a, ACO2b